Cardiolipin Biosynthesis CL(18:1(9Z)/18:2(9Z,12Z)/20:3(11Z,14Z,17Z)/14:0) (SMP0653275)

Organism: Rattus norvegicus
Category: Metabolite Pathway / Metabolic
Propagated by homology from SMP0214874

Description
Cardiolipin (CL) is an important component of the inner mitochondrial membrane where it constitutes about 20% of the total lipid composition. It is essential for the optimal function of numerous enzymes that are involved in mitochondrial energy metabolism (Wikipedia). Cardiolipin biosynthesis occurs mainly in the mitochondria, but there also exists an alternative synthesis route for CDP-diacylglycerol that takes place in the endoplasmic reticulum. This second route may supplement this pathway. All membrane-localized enzymes are coloured dark green in the image. First, dihydroxyacetone phosphate (or glycerone phosphate) from glycolysis is used by the cytosolic enzyme glycerol-3-phosphate dehydrogenase [NAD(+)] to synthesize sn-glycerol 3-phosphate. Second, the mitochondrial outer membrane enzyme glycerol-3-phosphate acyltransferase esterifies an acyl-group to the sn-1 position of sn-glycerol 3-phosphate to form 1-acyl-sn-glycerol 3-phosphate (lysophosphatidic acid or LPA). Third, the enzyme 1-acyl-sn-glycerol-3-phosphate acyltransferase converts LPA into phosphatidic acid (PA or 1,2-diacyl-sn-glycerol 3-phosphate) by esterifying an acyl-group to the sn-2 position of the glycerol backbone. PA is then transferred to the inner mitochondrial membrane to continue cardiolipin synthesis. Fourth, magnesium-dependent phosphatidate cytidylyltransferase catalyzes the conversion of PA into CDP-diacylglycerol. Fifth, CDP-diacylglycerol--glycerol-3-phosphate 3-phosphatidyltransferase synthesizes phosphatidylglycerophosphate (PGP). Sixth, phosphatidylglycerophosphatase and protein-tyrosine phosphatase dephosphorylates PGP to form phosphatidylglycerol (PG). Last, cardiolipin synthase catalyzes the synthesis of cardiolipin by transferring a phosphatidyl group from a second CDP-diacylglycerol to PG. It requires a divalent metal cation cofactor.

References
PMID 15057822, PMID 22673903, PMID 15489334, PMID 15632090